410072.0 (lanl/friendlyNets): Pantothenate and CoA biosynthesis
Organism: Allocoprococcus comes
12 reactions and 10 genes.
The model file names no subsystems; reactions are grouped by the subsystem or pathway that their identifiers have in BiGG, VMH, KEGG or MetaCyc, so a group may be only a fragment of its pathway.

1. ATP:pantothenate 4'-phosphotransferase, EC 2.7.1.33
   PAN + ATP -> ADP + H+ + 4-phosphopantothenate  (cytosol)
   Genes: QRT50957.1

2. (R)-4'-Phosphopantothenate:L-cysteine ligase, EC 6.3.2.5
   CTP + L-Cysteine + 4-phosphopantothenate -> (R)-4'-Phosphopantothenoyl-L-cysteine + PPi + CMP + 2 H+  (cytosol)
   Genes: QRT50959.1

3. N-[(R)-4'-Phosphopantothenoyl]-L-cysteine carboxy-lyase, EC 4.1.1.36
   H+ + (R)-4'-Phosphopantothenoyl-L-cysteine -> CO2 + Phosphopantetheine  (cytosol)
   Genes: QRT50959.1

4. ATP:pantetheine-4'-phosphate adenylyltransferase, EC 2.7.7.3
   Phosphopantetheine + ATP -> PPi + Dephospho-CoA  (cytosol)
   Genes: QRT50010.1

5. ATP:dephospho-CoA 3'-phosphotransferase, EC 2.7.1.24
   Dephospho-CoA + ATP -> ADP + CoA + H+  (cytosol)
   Genes: QRT49856.1

6. (R)-4'-Phosphopantothenate:L-cysteine ligase, EC 6.3.2.5, 6.3.2.51
   ATP + L-Cysteine + 4-phosphopantothenate -> PPi + AMP + 2 H+ + (R)-4'-Phosphopantothenoyl-L-cysteine  (cytosol)
   Genes: QRT50959.1

7. ATP:pantothenate 4'-phosphotransferase, EC 2.7.1.33
   N-Pantothenoylcysteine + ATP -> ADP + H+ + (R)-4'-Phosphopantothenoyl-L-cysteine  (cytosol)
   Genes: QRT50957.1

8. (R)-Pantoate:NADP+ 2-oxidoreductase, EC 1.1.1.169
   Pantoate + NADP <-> 2-Dehydropantoate + NADPH + H+  (cytosol)
   Genes: QRT50037.1 or QRT49641.1 or QRT49026.1

9. ATP:pantothenate 4'-phosphotransferase, EC 2.7.1.33, 2.7.1.34
   Pantetheine + ATP -> ADP + H+ + Phosphopantetheine  (cytosol)
   Genes: QRT50957.1

10. 2,3-Dihydroxy-3-methylbutanoate:NADP+ oxidoreductase (isomerizing), EC 1.1.1.86
   ALCTT + NADPH + H+ <-> NADP + 2,3-Dihydroxy-isovalerate  (cytosol)
   Genes: QRT49692.1

11. 2,3-Dihydroxy-3-methylbutanoate hydro-lyase, EC 4.2.1.9
   2,3-Dihydroxy-isovalerate -> 3-Methyl-2-oxobutanoate + H2O  (cytosol)
   Genes: QRT50441.1 or QRT48361.1

12. CoA:apo-[acyl-carrier-protein] pantetheinephosphotransferase, EC 2.7.8.-, 2.7.8.7
   CoA + apo-ACP -> Adenosine 3-5-bisphosphate + ACP  (cytosol)

Genes: QRT50959.1, QRT50441.1, QRT48361.1, QRT49856.1, QRT50010.1, QRT50957.1, QRT50037.1, QRT49641.1, QRT49026.1, QRT49692.1